Methionine Metabolism in an organism or community that the file does not name
Subsystem of iCTH669 (maranasgroup/iCTH669), a genome-scale metabolic model of an organism or community that the file does not name. It holds 10 reactions and 11 genes.
The model file names no subsystems; reactions are grouped by the subsystem or pathway that their identifiers have in BiGG, VMH, KEGG or MetaCyc, so a group may be only a fragment of its pathway.

reaction | equation | compartment | EC | gene rule | PMID
AHCi: Adenosylhomocysteinase | S Adenosyl homocysteine c + H2O_c -> Adenosine_c + Homocysteine_c | cytosol | 3.3.1.1 | GenBank_adenosylhomocysteinase_Clo1313_1057 | -
METS: Methionine synthase | 5 Methyltetrahydrofolate c + Homocysteine_c -> L Methionine c + Tetrahydrofolate_c | cytosol | 2.1.1.13 | GenBank_glycoside_hydrolase_family_13_domain_protein_Clo1313_1588 or GenBank_Dockerin_type_1_Clo1313_1587 or GenBank_Vitamin_B12_dependent_methionine_synthase_activation_region_Clo1313_1582 or GenBank_homocysteine_S__methyltransferase_Clo1313_1581 or GenBank_cobalamin_B12__binding_domain_protein_Clo1313_0372 | -
METAT: Methionine adenosyltransferase | ATP_c + H2O_c + L Methionine c -> S Adenosyl L methionine c + Phosphate_c + PPi_c | cytosol | 2.5.1.6 | GenBank_S__adenosylmethionine_synthetase_Clo1313_2924 | -
MS: 5-methyltetrahydropteroyltriglutamate---homocysteine S-methyltransferase | Homocysteine_c + 5 Methyltetrahydropteroyltri L glutamate c -> L Methionine c + Tetrahydropteroyltri L glutamate c | cytosol | 2.1.1.14 | GenBank_homocysteine_S__methyltransferase_Clo1313_1581 | -
HSST: Homoserine O-succinyltransferase | L Homoserine c + Succinyl CoA c -> CoA_c + O Succinyl L homoserine c | cytosol | 2.3.1.46 | GenBank_homoserine_O__succinyltransferase_Clo1313_2537 | -
HSERTA: Homoserine O trans acetylase | Acetyl CoA c + L Homoserine c <-> O Acetyl L homoserine c + CoA_c | cytosol | 2.3.1.31 | GenBank_homoserine_O__succinyltransferase_Clo1313_2537 | -
AHSERL2: O-acetyl-L-homoserine:hydrogen sulfide S-(3-amino-3-carboxypropyl)transferase | O Acetyl L homoserine c + H2S_c -> Acetate_c + Homocysteine_c | cytosol | 2.5.1.49 | GenBank_O__acetylhomoserine/O__acetylserine_sulfhydrylase_Clo1313_2534 or GenBank_Cysteine_synthase_Clo1313_2335 | -
AHSL: O-Acetyl-L-homoserine succinate-lyase | O Acetyl L homoserine c + L Cysteine c <-> Acetate_c + Cystathionine_c + H plus c | cytosol | 2.5.1.48 | GenBank_Cys/Met_metabolism_pyridoxal__phosphate__dependent_protein_Clo1313_0388 | -
SHSL1: O-Succinyl-L-homoserine succinate-lyase (adding cysteine) | Cystathionine_c + H plus c + Succinate_c <-> L Cysteine c + O Succinyl L homoserine c | cytosol | 2.5.1.48 | GenBank_Cys/Met_metabolism_pyridoxal__phosphate__dependent_protein_Clo1313_0388 | -
SHSL2: O-succinyl-L-homoserine succinate-lyase (adding hydrogen sulfide) | H2S_c + O Succinyl L homoserine c -> Homocysteine_c + Succinate_c | cytosol | 2.5.1.48, 2.5.1.- | GenBank_Cys/Met_metabolism_pyridoxal__phosphate__dependent_protein_Clo1313_0388 | -